Streptococcus_danieliae_DSM22233.comb (thh32/MiMiC2): guanine and guanosine salvage
Organism: Streptococcus danieliae
14 reactions and 3 genes.
The model file names no subsystems; reactions are grouped by the subsystem or pathway that their identifiers have in BiGG, VMH, KEGG or MetaCyc, so a group may be only a fragment of its pathway.

- Phosphate + Adenosine <-> Adenine + Ribose 1-phosphate in the cytosol. Adenosine:phosphate alpha-D-ribosyltransferase (EC 2.4.2.1), encoded by NODE_324_length_1300_cov_1.309894_917_210.
- PRPP + Adenine -> H+ + PPi + AMP in the cytosol. AMP:diphosphate phospho-D-ribosyltransferase (EC 2.4.2.7), encoded by NODE_414_length_1126_cov_1.523356_975_466.
- Phosphate + Deoxyadenosine <-> Adenine + deoxyribose-1-phosphate in the cytosol. Deoxyadenosine:orthophosphate ribosyltransferase (EC 2.4.2.1), encoded by NODE_324_length_1300_cov_1.309894_917_210.
- Phosphate + Deoxyguanosine <-> Guanine + deoxyribose-1-phosphate in the cytosol. Deoxyguanosine:orthophosphate ribosyltransferase (EC 2.4.2.1), encoded by NODE_324_length_1300_cov_1.309894_917_210.
- PRPP + Guanine -> H+ + PPi + GMP in the cytosol. GMP:diphosphate 5-phospho-alpha-D-ribosyltransferase (EC 2.4.2.7), encoded by NODE_17_length_3794_cov_1.291633_3794_3339 or NODE_414_length_1126_cov_1.523356_975_466.
- Phosphate + Guanosine <-> Guanine + Ribose 1-phosphate in the cytosol. guanosine:phosphate alpha-D-ribosyltransferase (EC 2.4.2.1), encoded by NODE_324_length_1300_cov_1.309894_917_210.
- Phosphate + Inosine <-> Ribose 1-phosphate + HYXN in the cytosol. inosine:phosphate alpha-D-ribosyltransferase (EC 2.4.2.1), encoded by NODE_324_length_1300_cov_1.309894_917_210.
- Phosphate + Deoxyinosine <-> HYXN + deoxyribose-1-phosphate in the cytosol. Deoxyinosine:orthophosphate ribosyltransferase (EC 2.4.2.1), encoded by NODE_324_length_1300_cov_1.309894_917_210.
- Phosphate + Deoxyuridine <-> deoxyribose-1-phosphate + Uracil in the cytosol. deoxyuridine:orthophosphate 2-deoxy-D-ribosyltransferase (EC 2.4.2.1), encoded by NODE_324_length_1300_cov_1.309894_917_210.
- Phosphate + Nebularine <-> Ribose 1-phosphate + Purine in the cytosol. purine-nucleoside:phosphate ribosyltransferase (EC 2.4.2.1), encoded by NODE_324_length_1300_cov_1.309894_917_210.
- Phosphate + N-Ribosylnicotinamide -> H+ + Ribose 1-phosphate + Nicotinamide in the cytosol. N-Ribosylnicotinamide:orthophosphate ribosyltransferase (EC 2.4.2.1), encoded by NODE_324_length_1300_cov_1.309894_917_210.
- Phosphate + Nicotinate D-ribonucleoside -> H+ + Ribose 1-phosphate + Niacin in the cytosol. Nicotinate D-ribonucleoside:orthophosphate ribosyltransferase (EC 2.4.2.1), encoded by NODE_324_length_1300_cov_1.309894_917_210.
- Phosphate + Xanthosine -> Ribose 1-phosphate + XAN in the cytosol. Xanthosine:orthophosphate ribosyltransferase (EC 2.4.2.1), encoded by NODE_324_length_1300_cov_1.309894_917_210.
- PRPP + XAN -> H+ + PPi + XMP in the cytosol. XMP:pyrophosphate phosphoribosyltransferase (EC 2.4.2.22), encoded by NODE_17_length_3794_cov_1.291633_3794_3339.

Genes: NODE_414_length_1126_cov_1.523356_975_466, NODE_17_length_3794_cov_1.291633_3794_3339, NODE_324_length_1300_cov_1.309894_917_210